# Cardiolipin Biosynthesis CL(16:0/16:0/18:0/20:0) (SMP0011582, PW012440)

Organism: Saccharomyces cerevisiae
Category: Metabolite Pathway / Metabolic

## Reactions and transport
1. Hydrogen Ion + Glycerone phosphate + NADPH => NADP + Glycerol 3-phosphate
2. (2E)-Hexadecenoyl-CoA + Glycerol 3-phosphate => Coenzyme A + 1-palmitoylglycerol 3-phosphate; enzyme: Glycerol-3-phosphate O-acyltransferase (GPT2, SCT1)
3. Palmityl-CoA + 1-palmitoylglycerol 3-phosphate => Coenzyme A + PA(16:0/16:0); enzyme: oleoyl-CoA: lysophosphatidate acyltransferase (LOA1, ALE1, TGL4, SLC1, TGL5)
4. Transport: PA(16:0/16:0) [Mitochondrial Outer Membrane] => PA(16:0/16:0) [Inner Membrane]; transporter: Ups1/Mdm35p heterodimer (UPS1, MDM35)
5. Transport: PA(16:0/16:0) [Endoplasmic Reticulum] => PA(16:0/16:0) [Mitochondrial Outer Membrane]; transporter: ERMES COMPLEX (MMM1, MDM12, MDM10, MDM34)
6. Cytidine triphosphate + Hydrogen Ion + PA(16:0/16:0) => Pyrophosphate + CDP-DG(16:0/16:0); enzyme: Phosphatidate cytidylyltransferase (CDS1, TAM41); EC 2.7.7.41
7. Glycerol 3-phosphate + CDP-DG(16:0/16:0) => Cytidine monophosphate + PGP(16:0/16:0) + Hydrogen Ion; enzyme: CDP-diacylglycerol--glycerol-3-phosphate 3-phosphatidyltransferase (PGS1); EC 2.7.8.5
8. Water + PGP(16:0/16:0) => PG(16:0/16:0) + Phosphate; enzyme: Phosphatidylglycerophosphatase GEP4, mitochondrial (GEP4); EC 3.1.3.27
9. PG(16:0/16:0) + CDP-DG(18:0/20:0) => Cytidine monophosphate + CL(16:0/16:0/18:0/20:0) + Hydrogen Ion; enzyme: Cardiolipin synthase (CMP-forming) (CRD1); EC 2.7.8.41
10. CL(16:0/16:0/18:0/20:0) => CL(16:0/16:0/18:0/20:0) (the change is not specified)
11. CL(16:0/16:0/18:0/20:0) => 1-MLCL(0:0/16:0/18:0/20:0); enzyme: lipase Cldp1 (CENPK1137D_3078)
12. 1-MLCL(0:0/16:0/18:0/20:0) => 2-MLCL(16:0/18:0/20:0/0:0)
13. 2-MLCL(16:0/18:0/20:0/0:0) => 2-MLCL(16:0/18:0/20:0/0:0) (the change is not specified)
14. 2-MLCL(16:0/18:0/20:0/0:0) => CL(16:0/16:0/18:0/20:0); enzyme: transacylase Taz1p (CENPK1137D_1833)

## Proteins
Glycerol-3-phosphate O-acyltransferase 2 (GPT2, P36148); Glycerol-3-phosphate O-acyltransferase 1 (SCT1, P32784); acyl-CoA:lyso-phospholipid acyltransferase (ALE1, Q08548); Probable 1-acyl-sn-glycerol-3-phosphate acyltransferase (SLC1, P33333); Lipase 4 (TGL4, P36165); Lysophosphatidic acid:oleoyl-CoA acyltransferase 1 (LOA1, Q06508); Lipase 5 (TGL5, Q12043); CDP-diacylglycerol--glycerol-3-phosphate 3-phosphatidyltransferase (PGS1, P25578); Phosphatidate cytidylyltransferase, mitochondrial (TAM41, P53230); Phosphatidylglycerophosphatase GEP4, mitochondrial (GEP4, P38812); Protein UPS1, mitochondrial (UPS1, Q05776); Mitochondrial distribution and morphology protein 34 (MDM34, P53083); Phosphatidate cytidylyltransferase (CDS1, P38221); Mitochondrial distribution and morphology protein 35 (MDM35, O60200); Maintenance of mitochondrial morphology protein 1 (MMM1, P41800); Mitochondrial distribution and morphology protein 10 (MDM10, P18409); Mitochondrial distribution and morphology protein 12 (MDM12, Q92328); Cardiolipin synthase (CMP-forming) (CRD1, Q07560); lipase Cldp1 (CENPK1137D_3078, N1P9W4); transacylase Taz1p (CENPK1137D_1833, N1NWI7)

## Metabolites
(2E)-Hexadecenoyl-CoA; 1-MLCL(0:0/16:0/18:0/20:0); 1-palmitoylglycerol 3-phosphate; 2-MLCL(16:0/18:0/20:0/0:0); CDP-DG(16:0/16:0); CDP-DG(18:0/20:0); CL(16:0/16:0/18:0/20:0); Coenzyme A; Cytidine monophosphate; Cytidine triphosphate; Glycerol 3-phosphate; Glycerone phosphate; Hydrogen Ion; NADP; NADPH; PA(16:0/16:0); PG(16:0/16:0); PGP(16:0/16:0); Palmityl-CoA; Phosphate; Pyrophosphate; Water

## Summary
The biosynthesis of cardiolipin (CL) begins in the endoplasmic reticulum. Glycerone phosphate interacts with an NADPH resulting in the release of NADP and glycerol 3-phosphate. Glycerol 3-phosphate reacts with glycerol-3-phosphate O-acyltransferase resulting in the release of 1-acyl-sn-glycerol 3-phosphate (lysophosphatidic acid or LysoPA). The resulting compound reacts with an acyl-CoA via lysophosphatidate acyltransferase, resulting in the release of a phosphatidic acid (PA or 1,2-diacyl-sn-glycerol 3-phosphate). Phosphatidic acid is transported to the mitochondrial outer membrane. Once in, it gets transported into the mitochondrial inner membrane. The phosphatidic acid reacts with cytidine triphosphate through a phosphatidate cytidyltransferase resulting in the release of a CDP-diacylglycerol (CDP-DG). The resulting compound reacts with a glycerol 3-phosphate through a CDP-diacylglycerol-glycerol-3-phosphate 3-phosphatidyltransferase resulting in the release of cytidine monophosphate and phosphatidylglycerophosphate (PGP). PGP reacts with phosphatidylglycerophosphatase GEP4 resulting in the release of phosphatidylglycerol (PG). PG reacts with a CDP-DG through a cardiolipin synthase resulting in the release of CL and cytidine monophosphate. Cardiolipin remodelling begins with the removal of an acyl chain to form 1-monolysocardiolipin (1-MLCL) via the lipase Cld1p. This is followed by the enzyme Taz1p transferring an acyl chain from a phospholipid (e.g. phosphatidylcholine) to reform cardiolipin.

## References
PMID 8196651, PMID 7961476, PMID 15210723, PMID 7476212, PMID 8789261, PMID 9169874, PMID 11544256, PMID 8196765, PMID 24374639, PMID 7608137, PMID 1332308, PMID 8972579, PMID 8203164